One subsystem of R_intestinalis_L182 (cumbof/muODE), a genome-scale metabolic model of an organism or community that the file does not name: 3 reactions and 3 genes.

reaction | equation | compartment | EC | gene rule | PMID
N-Acetyl-D-glucosamine-6-phosphate amidohydrolase | H2O + N-Acetyl-D-glucosamine 6-phosphate → Acetate + D-Glucosamine phosphate | cytosol | 3.5.1.25 | LR027880_1_3679 | -
N-Acetyl-D-galactosamine 6-phosphate amidohydrolase | H2O + N-Acetyl-D-galactosamine 6-phosphate ⇌ Acetate + D-Galactosamine 6-phosphate | cytosol | 3.5.1.25 | LR027880_1_3679 | -
ATP:D-tagatose-6-phosphate 1-phosphotransferase | ATP + D-Tagatose 6-phosphate → H+ + ADP + D-Tagatose 1,6-biphosphate | cytosol | 2.7.1.11 | LR027880_1_1093 or LR027880_1_149 | -

Subsystem: N-acetyl-D-galactosamine degradation